One carbon pool by folate in Pantoea ananatis (strain LMG 20103)
Subsystem of Path2Models BMID000000140374, a genome-scale metabolic model of Pantoea ananatis (strain LMG 20103). It holds 27 reactions and 25 genes.
The model assigns no subsystems; reactions are grouped by the KEGG pathway of their KEGG reaction, so a group may be only a fragment of its pathway. Arrows are two-way because the pipeline did not curate directions.

- (6R)-5,10-methylenetetrahydrofolate + dUMP <-> dTMP + dihydrofolate(2-) in the intracellular. 5,10-Methylenetetrahydrofolate:dUMP C-methyltransferase (EC 2.1.1.45), encoded by PANA_3114 or MetaCyc_GJNK_3204_MONOMER.
- H(+) + NADH(2-) + dihydrofolate(2-) <-> (6S)-5,6,7,8-tetrahydrofolate + NAD(+) in the intracellular. 5,6,7,8-tetrahydrofolate:NAD+ oxidoreductase (EC 1.5.1.3), encoded by PANA_0680.
- H(+) + NADH(2-) + folate <-> dihydrofolate(2-) + NAD(+) in the intracellular. dihydrofolate:NAD+ oxidoreductase (EC 1.5.1.3), encoded by PANA_0680.
- H(+) + dihydrofolate(2-) + NADPH <-> NADP(+) + (6S)-5,6,7,8-tetrahydrofolate in the intracellular. 5,6,7,8-tetrahydrofolate:NADP+ oxidoreductase (EC 1.5.1.3), encoded by PANA_0680 or MetaCyc_GJNK_3204_MONOMER.
- H(+) + NADPH + folate <-> dihydrofolate(2-) + NADP(+) in the intracellular. dihydrofolate:NADP+ oxidoreductase (EC 1.5.1.3), encoded by PANA_0680.
- H(+) + (6R)-5,10-methylenetetrahydrofolate + NADPH <-> 5-methyltetrahydrofolate(2-) + NADP(+) in the intracellular. 5-methyltetrahydrofolate:NADP+ oxidoreductase (EC 1.5.1.20, 1.7.99.5), encoded by PANA_3847.
- L-methionine zwitterion + (6S)-5,6,7,8-tetrahydrofolate <-> homocysteine zwitterion + 5-methyltetrahydrofolate(2-) in the intracellular. 5-Methyltetrahydrofolate:L-homocysteine S-methyltransferase (EC 2.1.1.13, 2.1.1.14), encoded by PANA_0241 or PANA_0186 or PANA_0956 or PANA_1615 or PANA_2985 or MetaCyc_GJNK_260_MONOMER.
- H(+) + NADH(2-) + (6R)-5,10-methylenetetrahydrofolate <-> 5-methyltetrahydrofolate(2-) + NAD(+) in the intracellular. 5-methyltetrahydrofolate:NAD+ oxidoreductase (EC 1.5.1.20), encoded by PANA_3847 or MetaCyc_GJNK_3954_MONOMER.
- 2 H(+) + 2 reduced ferredoxin + (6R)-5,10-methylenetetrahydrofolate <-> 2 oxidized ferredoxin + 5-methyltetrahydrofolate(2-) in the intracellular. 5-methyltetrahydrofolate:ferredoxin oxidoreductase (EC 1.5.7.1), encoded by PANA_3847.
- H(+) + 5-methyltetrahydrofolate(2-) + dimethyl sulfide <-> trimethylsulfonium + (6S)-5,6,7,8-tetrahydrofolate in the intracellular. Trimethylsulfonium:tetrahydrofolate N-methyltransferase (EC 2.1.1.19), no gene assigned.
- H(+) + N(2)-formyl-N(1)-(5-phospho-D-ribosyl)glycinamide(2-) + (6S)-5,6,7,8-tetrahydrofolate <-> 10-formyltetrahydrofolate(2-) + N(1)-(5-phospho-D-ribosyl)glycinamide(1-) in the intracellular. 10-Formyltetrahydrofolate:5'-phosphoribosylglycinamide formyltransferase (EC 2.1.2.2), encoded by PANA_2189 or PANA_2828 or PANA_0228.
- 10-formyltetrahydrofolate(2-) + 5-amino-1-(5-phospho-D-ribosyl)imidazole-4-carboxamide(2-) <-> 5-formamido-1-(5-phospho-D-ribosyl)imidazole-4-carboxamide(2-) + (6S)-5,6,7,8-tetrahydrofolate in the intracellular. 10-Formyltetrahydrofolate:5'-phosphoribosyl-5-amino-4-imidazolecarboxamide formyltransferase (EC 2.1.2.3), encoded by PANA_0228 or PANA_2189 or PANA_2828 or MetaCyc_GJNK_243_MONOMER.
- (6R)-5,10-methylenetetrahydrofolate + H2O + glycine <-> L-serine + (6S)-5,6,7,8-tetrahydrofolate in the intracellular. 5,10-Methylenetetrahydrofolate:glycine hydroxymethyltransferase (EC 2.1.2.1), encoded by PANA_2877 or PANA_3189 or MetaCyc_GJNK_2953_MONOMER.
- NH4(+) + dihydrolipoylprotein + (6R)-5,10-methylenetetrahydrofolate <-> (6S)-5,6,7,8-tetrahydrofolate + S(8)-aminomethyldihydrolipoylprotein in the intracellular. S-aminomethyldihydrolipoylprotein:(6S)-tetrahydrofolate aminomethyltransferase (ammonia-forming) (EC 2.1.2.10), encoded by PANA_3189 or PANA_2877.
- H2O + 10-formyltetrahydrofolate(2-) <-> H(+) + formate + (6S)-5,6,7,8-tetrahydrofolate in the intracellular. 10-Formyltetrahydrofolate amidohydrolase (EC 3.5.1.10), encoded by PANA_2098 or MetaCyc_GJNK_2156_MONOMER.
- ATP + formate + (6S)-5,6,7,8-tetrahydrofolate <-> 10-formyltetrahydrofolate(2-) + ADP + phosphate in the intracellular. Formate:tetrahydrofolate ligase (ADP-forming) (EC 3.5.4.9, 6.3.4.3), encoded by PANA_0228 or PANA_2189 or PANA_2828.
- H2O + (6R)-5,10-methenyltetrahydrofolate <-> H(+) + 10-formyltetrahydrofolate(2-) in the intracellular. 5,10-Methenyltetrahydrofolate 5-hydrolase (decyclizing) (EC 3.5.4.9, 6.3.4.3), encoded by PANA_1060 or MetaCyc_GJNK_1097_MONOMER.
- (6S)-5,6,7,8-tetrahydrofolate + N-formylmethionyl-tRNA(fMet) <-> 10-formyltetrahydrofolate(2-) + Met-tRNA(Met) in the intracellular. 10-Formyltetrahydrofolate:L-methionyl-tRNA N-formyltransferase (EC 2.1.2.9), encoded by PANA_3590.
- H2O + N(1)-(5-phospho-D-ribosyl)glycinamide(1-) + (6R)-5,10-methenyltetrahydrofolate <-> 2 H(+) + N(2)-formyl-N(1)-(5-phospho-D-ribosyl)glycinamide(2-) + (6S)-5,6,7,8-tetrahydrofolate in the intracellular. R04326 (EC 2.1.2.2), encoded by PANA_2189 or PANA_2828.
- 2 H(+) + 2 NADH(2-) + folate <-> (6S)-5,6,7,8-tetrahydrofolate + 2 NAD(+) in the intracellular. 5,6,7,8-tetrahydrofolate:NAD+ oxidoreductase (EC 1.5.1.3), encoded by PANA_0680.
- (6R)-5,10-methylenetetrahydrofolate + NAD(+) <-> NADH(2-) + (6R)-5,10-methenyltetrahydrofolate in the intracellular. 5,10-methylenetetrahydrofolate:NAD+ oxidoreductase (EC 1.5.1.15, 1.5.1.5), encoded by PANA_1060 or MetaCyc_GJNK_1097_MONOMER.
- (6R)-5,10-methylenetetrahydrofolate + NADP(+) <-> (6R)-5,10-methenyltetrahydrofolate + NADPH in the intracellular. 5,10-methylenetetrahydrofolate:NADP+ oxidoreductase (EC 1.5.1.5), encoded by PANA_1060 or MetaCyc_GJNK_1097_MONOMER.
- H(+) + ATP + 5-Formyltetrahydrofolate <-> H(+) + (6R)-5,10-methenyltetrahydrofolate + ADP + phosphate in the intracellular. 5-Formyltetrahydrofolate cyclo-ligase (ADP-forming) (EC 6.3.3.2), encoded by PANA_3195.
- H2O + (6R)-5,10-methenyltetrahydrofolate <-> H(+) + 5-Formyltetrahydrofolate in the intracellular. S-Aminomethyldihydrolipoylprotein:(6S)-tetrahydrofolate aminomethyltransferase (ammonia-forming) (EC 2.1.2.10), encoded by PANA_3189.
- 2 H(+) + 2 NADPH + folate <-> 2 NADP(+) + (6S)-5,6,7,8-tetrahydrofolate in the intracellular. 5,6,7,8-tetrahydrofolate:NADP+ oxidoreductase (EC 1.5.1.3), encoded by PANA_0680.
- L-glutamate + 5-formimidoyltetrahydrofolate(2-) <-> N-formimidoyl-L-glutamate(1-) + (6S)-5,6,7,8-tetrahydrofolate in the intracellular. 5-Formiminotetrahydrofolate:L-glutamate N-formiminotransferase (EC 2.1.2.5, 4.3.1.4), encoded by PANA_1270.
- D-alanine zwitterion + (6R)-5,10-methylenetetrahydrofolate + H2O <-> 2-methylserine zwitterion + (6S)-5,6,7,8-tetrahydrofolate in the intracellular. 5,10-Methylenetetrahydrofolate:D-alanine 2-hydroxymethyltransferase (EC 2.1.2.7), encoded by PANA_2877 or PANA_3189.